Organism: Saccharomyces cerevisiae
Category: Metabolite Pathway / Metabolic

Summary:
Phosphatidyl ethanolamine reacts with S-adenosylmethionine through a phosphatdylethanolamine N-methyltransferase resulting in the release of hydrogen ion and S-adenosylhomocysteine an a PE-NMe. The PE-NMe reacts with S'-adenosylmethionine through a phosphotidyl-N-methylethanolamine N-methyltransferase resulting in the release of hydrogen ion, s-adenosylhomocysteine and PE-NMe2. The PE-NMe2 reacts with s-adenosylmethionine through a phosphotidyl-N-methylethanolamine N-methyltransferase resuilting in the release of hydrogen ion, s-adenosylhomocysteine and PC

Proteins:
Phosphatidyl-N-methylethanolamine N-methyltransferase (OPI3, P05375); Phosphatidylethanolamine N-methyltransferase (CHO2, P05374)

Metabolites:
Hydrogen Ion; PC(14:1(9Z)/18:1(11Z)); PE(14:1(9Z)/18:1(11Z)); PE-NMe(14:1(9Z)/18:1(11Z)); PE-NMe2(14:1(9Z)/18:1(11Z)); S-Adenosylhomocysteine; S-Adenosylmethionine

Reactions and transport:
1. PE(14:1(9Z)/18:1(11Z)) + S-Adenosylmethionine => S-Adenosylhomocysteine + PE-NMe(14:1(9Z)/18:1(11Z)) + Hydrogen Ion; catalysed by Phosphatidylethanolamine N-methyltransferase (CHO2); EC 2.1.1.17
2. PE-NMe(14:1(9Z)/18:1(11Z)) + S-Adenosylmethionine => PE-NMe2(14:1(9Z)/18:1(11Z)) + S-Adenosylhomocysteine + Hydrogen Ion; catalysed by Phosphatidyl-N-methylethanolamine N-methyltransferase (OPI3); EC 2.1.1.17,2.1.1.71
3. PE-NMe2(14:1(9Z)/18:1(11Z)) + S-Adenosylmethionine => S-Adenosylhomocysteine + Hydrogen Ion + PC(14:1(9Z)/18:1(11Z)); catalysed by Phosphatidyl-N-methylethanolamine N-methyltransferase (OPI3)

References:
PMID 20656373, PMID 11115895, PMID 16246068, PMID 8585325, PMID 2445736, PMID 9169869, PMID 8840504, PMID 8641269

Pathway: Phosphatidylcholine Biosynthesis PC(14:1(9Z)/18:1(11Z)) (SMP0002595, PW002865)